1200721.0 (lanl/friendlyNets): Reactions with no subsystem (part 1 of 2)
Organism: Lachnospiraceae bacterium RM5
234 reactions and 171 genes.

1. FACOAL160(ISO), EC 6.2.1.3
   fa6 + ATP + CoA -> AMP + fa6coa + PPi  (cytosol)
   Genes: SEQ02149.1

2. isohexadecanoyl-lipoteichoic acid synthesis (n=24), linked, unsubstituted, EC 2.7.8.12
   24 CDPglycerol + Diglucosyl-1,2 diisohexadecanoylglycerol <-> Isohexadecanoyllipoteichoic acid (n=24), linked, unsubstituted + 24 CMP + 24 H+  (cytosol)
   Genes: SEQ24145.1

3. isohexadecanoyl-lipoteichoic acid synthesis (n=24), linked, glucose substituted, EC 2.4.1.52
   24 UDP-glucose + Isohexadecanoyllipoteichoic acid (n=24), linked, unsubstituted <-> Isohexadecanoyllipoteichoic acid (n=24), linked, glucose substituted + 24 UDP  (cytosol)
   Genes: SEQ02371.1

4. DNA replication
   -> DNA replication  (cytosol)
   Genes: ((SEQ39586.1 or SEQ07639.1) and SEQ15944.1 and SEQ22519.1 and SEP71336.1 and SEP59545.1 and SEQ15791.1 and SEQ30950.1 and SEQ35049.1 and SEQ07232.1 and SEQ15758.1 and SEP59577.1 and SEQ15907.1 and SEP71934.1 and SEQ22741.1 and SEQ15225.1) or SEP63912.1 or SEQ11542.1

5. biomass
   0.00719528 Siroheme + 0.00719528 Mn2+ + 0.0251172 Phosphatidylglycerol dioctadecanoyl + 0.00719528 Heme + 0.0251172 Stearoylcardiolipin (B. subtilis) + 0.00309563 Stearoyllipoteichoic acid (n=24), linked, N-acetyl-D-glucosamine + 0.00309563 tcam + 0.00719528 Menaquinone 8 + 0.00309563 Stearoyllipoteichoic acid (n=24), linked, D-alanine substituted + 0.00719528 Cl- + 0.00719528 2-Demethylmenaquinone 8 + 0.0116907 dGTP + 0.00719528 S-Adenosyl-L-methionine + 0.409331 Glycine + 0.176189 L-Phenylalanine + RNA transcription + Protein biosynthesis + 0.161028 L-Proline + 0.00719528 Calomide + 0.00719528 Tetrahydrofolate + 0.00719528 FAD + 0.0544956 L-Tryptophan + 0.0151845 TTP + 0.0424026 GTP + 0.00309563 glycerol teichoic acid (n=45), linked, unsubstituted + 0.11104 L-Tyrosine + 0.186842 L-Threonine + 0.00309563 Stearoyllipoteichoic acid (n=24), linked, unsubstituted + 0.267561 L-Alanine + 0.00719528 Sulfate + 0.0261242 CTP + 0.00309563 Stearoyllipoteichoic acid (n=24), linked, glucose substituted + 0.261005 L-Glutamine + 0.0251172 phosphatidylethanolamine dioctadecanoyl + 41.2914 ATP + 0.00719528 NADP + 0.056954 L-Cysteine + 0.00719528 Fe2+ + 0.00719528 BIOT + 0.193398 L-Arginine + 0.00719528 Putrescine + 0.34746 L-Leucine + 0.00719528 UDP-N-acetylglucosamine + 0.00719528 CoA + 0.00719528 ACP + 0.00719528 Spermidine + 0.148326 L-Aspartate + 0.00719528 TPP + 0.00309563 glycerol teichoic acid (n=45), linked, D-ala substituted + 0.00719528 Mg + 0.00309563 Bactoprenyl diphosphate + 0.00719528 NAD + DNA replication + 0.261005 L-Glutamate + 0.00309563 Peptidoglycan polymer (n subunits) + 0.0151845 dATP + 0.00719528 FMN + 0.00719528 Ca2+ + 0.00719528 K+ + 0.216753 L-Serine + 0.00719528 GSH + 0.00719528 Zn2+ + 0.307716 L-Valine + 0.148326 L-Asparagine + 41.257 H+ + 0.0819482 L-Histidine + 0.113498 L-Methionine + 0.0116907 dCTP + 0.00719528 Riboflavin + 0.270429 L-Isoleucine + 0.0282247 UTP + 0.00719528 5-Methyltetrahydrofolate + 0.00719528 fe3 + 0.323695 L-Lysine + 0.00719528 10-Formyltetrahydrofolate + 0.00309563 glycerol teichoic acid (n=45), linked, glucose substituted + 0.00719528 Ubiquinone-8 + 0.00719528 Co2+ + 0.00719528 Cu2+ + 0.00719528 Pyridoxal phosphate -> 0.00719528 Cobinamide + 0.00719528 apo-ACP + Biomass + 41.2498 Phosphate + 0.00719528 Dimethylbenzimidazole + 41.257 ADP + 0.0123825 Peptidoglycan polymer (n-1 subunits) + 45.354 H2O + 0.184897 PPi  (cytosol)

6. Teichoic acid (glucose substituted) export, EC 3.6.3.40
   Prenol-45n teichoic acid-glucose substituted + Peptidoglycan polymer (n-1 subunits) <-> glycerol teichoic acid (n=45), linked, glucose substituted + H+ + Undecaprenylphosphate  (cytosol)
   Genes: SEQ26967.1 or SEP76986.1

7. Teichoic acid (unsubstituted) export, EC 3.6.3.40
   Prenol-45n teichoic acid + Peptidoglycan polymer (n-1 subunits) <-> glycerol teichoic acid (n=45), linked, unsubstituted + H+ + Undecaprenylphosphate  (cytosol)
   Genes: SEQ26967.1 or SEP76986.1

8. Teichoic acid (D-alanine substituted) export, EC 3.6.3.40
   Prenol-45n teichoic acid-alanine substituted + Peptidoglycan polymer (n-1 subunits) <-> glycerol teichoic acid (n=45), linked, D-ala substituted + H+ + Undecaprenylphosphate  (cytosol)
   Genes: SEQ26967.1 or SEP76986.1

9. Peptidoglycan subunit synthesis
   Undecaprenyl-diphospho-N-acetylmuramoyl--N-acetylglucosamine-L-ala-D-glu-meso-2-6-diaminopimeloyl-D-ala-D-ala + Peptidoglycan polymer (n-1 subunits) <-> Bactoprenyl diphosphate + Peptidoglycan polymer (n subunits)  (cytosol)
   Genes: SEP74100.1

10. aminopeptidase, EC 3.4.13.18
   gly-asp-L + H2O <-> Glycine + L-Aspartate  (cytosol)
   Genes: SEP98184.1

11. Gly-Phe aminopeptidase, EC 3.4.11.2
   Gly-Phe + H2O <-> L-Phenylalanine + Glycine  (cytosol)
   Genes: SEP98184.1

12. aminopeptidase, EC 3.4.13.18
   L-alanylglycine + H2O <-> L-Alanine + Glycine  (cytosol)
   Genes: SEP98184.1

13. Gly-Try aminopeptidase, EC 3.4.11.2
   Gly-Tyr + H2O <-> L-Tyrosine + Glycine  (cytosol)
   Genes: SEP98184.1

14. aminopeptidase, EC 3.4.13.18
   Gly-Gln + H2O <-> Glycine + L-Glutamine  (cytosol)
   Genes: SEP98184.1

15. Gly-Cys aminopeptidase, EC 3.4.11.2
   Gly-Cys + H2O <-> Glycine + L-Cysteine  (cytosol)
   Genes: SEP98184.1

16. methionyl aminopeptidase
   gly-glu-L + H2O <-> L-Glutamate + Glycine  (cytosol)
   Genes: SEP98184.1

17. 10-Formyltetrahydrofolate:L-glutamate ligase (ADP-forming), EC 6.3.2.12, 6.3.2.17
   10-Formyltetrahydrofolate + ATP + L-Glutamate -> 10-Formyl-THF-L-glutamate + ADP + Phosphate + H+  (cytosol)
   Genes: (SEP65542.1 or SEQ41398.1) and (SEP65542.1 or SEQ41398.1)

18. methionyl aminopeptidase
   ala-L-glu-L + H2O <-> L-Glutamate + L-Alanine  (cytosol)
   Genes: SEP98184.1

19. methionyl aminopeptidase
   ala-L-Thr-L + H2O <-> L-Threonine + L-Alanine  (cytosol)
   Genes: SEP98184.1

20. aminopeptidase, EC 3.4.13.18
   Ala-Gln + H2O <-> L-Alanine + L-Glutamine  (cytosol)
   Genes: SEP98184.1

21. aminopeptidase, EC 3.4.13.18
   ala-L-asp-L + H2O <-> L-Alanine + L-Aspartate  (cytosol)
   Genes: SEP98184.1

22. aminopeptidase, EC 3.4.13.18
   Ala-His + H2O <-> L-Alanine + L-Histidine  (cytosol)
   Genes: SEP98184.1

23. methionyl aminopeptidase
   met-L-ala-L + H2O + H+ <-> L-Alanine + L-Methionine  (cytosol)
   Genes: SEP98184.1

24. aminopeptidase, EC 3.4.13.18
   Gly-Met + H2O <-> Glycine + L-Methionine  (cytosol)
   Genes: SEP98184.1

25. Gly-Leu aminopeptidase, EC 3.4.11.2
   Gly-Leu + H2O <-> Glycine + L-Leucine  (cytosol)
   Genes: SEP98184.1

26. methionyl aminopeptidase
   gly-asn-L + H2O <-> Glycine + L-Asparagine  (cytosol)
   Genes: SEP98184.1

27. O-Succinyl-L-homoserine succinate-lyase (adding cysteine), EC 2.5.1.48
   Cystathionine + Succinate + H+ <-> L-Cysteine + O-Succinyl-L-homoserine  (cytosol)
   Genes: SEQ20955.1

28. Lysophospholipase L1 (2-acylglycerophosphoethanolamine, n-C16:1) (periplasm), EC 3.1.1.5
   1-Acyl-sn-glycero-3-phosphoethanolamine hexadec-9-enoyl + H2O <-> Glycerophosphoethanolamine + hexadecenoate + H+  (cytosol)
   Genes: SEQ37517.1

29. Lysophospholipase L2 (2-acylglycerophosphoethanolamine, n-C12:0), EC 3.1.1.5
   2-Acyl-sn-glycero-3-phosphoethanolamine dodecanoyl + H2O <-> H+ + Glycerophosphoethanolamine + ddca  (cytosol)
   Genes: SEQ37517.1

30. Lysophospholipase L1 (2-acylglycerophosphoethanolamine, n-C18:1) (periplasm), EC 3.1.1.5
   L-2-Lysophosphatidylethanolamine + H2O <-> H+ + Glycerophosphoethanolamine + octadecenoate  (cytosol)
   Genes: SEQ37517.1

31. Lysophospholipase L2 (2-acylglycerophosphoethanolamine, n-C16:0), EC 3.1.1.5
   2-Acyl-sn-glycero-3-phosphoethanolamine (n-C16:0) + H2O <-> Palmitate + H+ + Glycerophosphoethanolamine  (cytosol)
   Genes: SEQ37517.1

32. Lysophospholipase L1 (2-acylglycerophosphotidate, n-C16:0) (periplasm), EC 3.1.1.5
   1-hexadecanoyl-sn-glycerol 3-phosphate + H2O <-> 2 H+ + Glycerol-3-phosphate + Palmitate  (cytosol)
   Genes: SEQ37517.1

33. isopentadecanoyl-CDPdiacylglycerol:sn-glycerol-3-phosphate 3-phosphatidyltransferase, EC 2.7.8.5
   Glycerol-3-phosphate + CDP-1,2-diisopentadecanoylglycerol <-> Diisopentadecanoylphosphatidylglycerophosphate + CMP  (cytosol)
   Genes: SEP61046.1

34. Lysophospholipase L2 (2-acylglycerophosphotidate, n-C12:0), EC 3.1.1.5
   2-dodecanoyl-sn-glycerol 3-phosphate + H2O <-> ddca + 2 H+ + Glycerol-3-phosphate  (cytosol)
   Genes: SEQ37517.1

35. Lysophospholipase L1 (2-acylglycerophosphotidate, n-C12:0) (periplasm), EC 3.1.1.5
   1-dodecanoyl-sn-glycerol 3-phosphate + H2O <-> H+ + Glycerol-3-phosphate + ddca  (cytosol)
   Genes: SEQ37517.1

36. Lysophospholipase L2 (2-acylglycerophosphotidate, n-C18:1), EC 3.1.1.5
   2-octadec-11-enoyl-sn-glycerol 3-phosphate + H2O <-> octadecenoate + 2 H+ + Glycerol-3-phosphate  (cytosol)
   Genes: SEQ37517.1

37. Lysophospholipase L1 (2-acylglycerophosphotidate, n-C18:1) (periplasm), EC 3.1.1.5
   1-octadec-11-enoyl-sn-glycerol 3-phosphate + H2O <-> 2 H+ + Glycerol-3-phosphate + octadecenoate  (cytosol)
   Genes: SEQ37517.1

38. anteisopentadecanoyl-CDPdiacylglycerol:sn-glycerol-3-phosphate 3-phosphatidyltransferase, EC 2.7.8.5
   Glycerol-3-phosphate + CDP-1,2-dianteisopentadecanoylglycerol <-> Dianteisopentadecanoylphosphatidylglycerophosphate + CMP  (cytosol)
   Genes: SEP61046.1

39. Phosphatidylglycerol synthase (n-C16:0), EC 2.7.8.5
   CDP-1,2-dihexadecanoylglycerol + Glycerol-3-phosphate <-> Phosphatidylglycerophosphate dihexadecanoyl + CMP  (cytosol)
   Genes: SEP61046.1

40. Phosphatidylglycerol synthase (n-C18:1), EC 2.7.8.5
   CDP-1,2-dioctadec-11-enoylglycerol + Glycerol-3-phosphate <-> Phosphatidylglycerophosphate dioctadec-11-enoyl + CMP  (cytosol)
   Genes: SEP61046.1

41. Lysophospholipase L2 (2-acylglycerophosphotidate, n-C18:0), EC 3.1.1.5
   2-octadecanoyl-sn-glycerol 3-phosphate + H2O <-> ocdca + 2 H+ + Glycerol-3-phosphate  (cytosol)
   Genes: SEQ37517.1

42. Lysophospholipase L1 (2-acylglycerophosphotidate, n-C18:0) (periplasm), EC 3.1.1.5
   1-octadecanoyl-sn-glycerol 3-phosphate + H2O <-> H+ + Glycerol-3-phosphate + ocdca  (cytosol)
   Genes: SEQ37517.1

43. isohexadecanoyl-CDPdiacylglycerol:sn-glycerol-3-phosphate 3-phosphatidyltransferase, EC 2.7.8.5
   Glycerol-3-phosphate + CDP-1,2-diisohexadecanoylglycerol <-> Diisohexadecanoylphosphatidylglycerophosphate + CMP  (cytosol)
   Genes: SEP61046.1

44. Lysophospholipase L2 (2-acylglycerophosphotidate, n-C16:1), EC 3.1.1.5
   2-hexadec-9-enoyl-sn-glycerol 3-phosphate + H2O <-> 2 H+ + Glycerol-3-phosphate + hexadecenoate  (cytosol)
   Genes: SEQ37517.1

45. glycerol-3-phosphate acyltransferase (C12:0), EC 2.3.1.15
   Glycerol-3-phosphate + Dodecanoyl-ACP -> ACP + 1-dodecanoyl-sn-glycerol 3-phosphate  (cytosol)
   Genes: SEQ26561.1 or SEP72004.1

46. acyl-[acyl-carrier-protein] synthetase  (n-C16:1), EC 6.2.1.20
   ATP + ACP + hexadecenoate -> Hexadecenoyl-ACP + PPi + AMP + 2 H+  (cytosol)
   Genes: SEQ26561.1 or SEP72004.1

47. laurate-[acyl-carrier-protein] ligase, EC 6.2.1.20
   ATP + ddca + ACP -> PPi + AMP + H+ + Dodecanoyl-ACP  (cytosol)
   Genes: SEQ26561.1 or SEP72004.1

48. acyl-[acyl-carrier-protein] synthetase  (n-C14:1), EC 6.2.1.20
   ATP + ACP + tetradecenoate -> PPi + AMP + 2 H+ + Tetradecenoyl-ACP  (cytosol)
   Genes: SEQ26561.1 or SEP72004.1

49. glycerol-3-phosphate acyltransferase (C14:1), EC 2.3.1.15
   Tetradecenoyl-ACP + 2 H+ + Glycerol-3-phosphate -> ACP + 1-tetradec-7-enoyl-sn-glycerol 3-phosphate  (cytosol)
   Genes: SEQ26561.1 or SEP72004.1

50. Lysophospholipase L1 (2-acylglycerophosphotidate, n-C14:1) (periplasm), EC 3.1.1.5
   1-tetradec-7-enoyl-sn-glycerol 3-phosphate + H2O -> tetradecenoate + 2 H+ + Glycerol-3-phosphate  (cytosol)
   Genes: SEQ37517.1

51. Phosphatidylglycerol synthase (n-C18:0), EC 2.7.8.5
   Glycerol-3-phosphate + CDP-1,2-dioctadecanoylglycerol <-> Phosphatidylglycerophosphate dioctadecanoyl + CMP  (cytosol)
   Genes: SEP61046.1

52. phosphatidylglycerol phosphate phosphatase (n-C18:0), EC 3.1.3.27
   H2O + Phosphatidylglycerophosphate dioctadecanoyl -> Phosphate + H+ + Phosphatidylglycerol dioctadecanoyl  (cytosol)

53. stearoyl-cardiolipin synthase
   2 Phosphatidylglycerol dioctadecanoyl -> Glycerol + Stearoylcardiolipin (B. subtilis)  (cytosol)

54. Lysophospholipase L2 (2-acylglycerophosphotidate, n-C16:0), EC 3.1.1.5
   2-hexadecanoyl-sn-glycerol 3-phosphate + H2O <-> 2 H+ + Glycerol-3-phosphate + Palmitate  (cytosol)
   Genes: SEQ37517.1

55. Phosphatidylglycerol synthase (n-C14:1), EC 2.7.8.5
   Glycerol-3-phosphate + CDP-1,2-ditetradec-7-enoylglycerol <-> Phosphatidylglycerophosphate ditetradec-7-enoyl + CMP  (cytosol)
   Genes: SEP61046.1

56. Lysophospholipase L2 (2-acylglycerophosphotidate, n-C14:0), EC 3.1.1.5
   2-tetradecanoyl-sn-glycerol 3-phosphate + H2O <-> 2 H+ + Glycerol-3-phosphate + Myristic acid  (cytosol)
   Genes: SEQ37517.1

57. Glycerophosphodiester phosphodiesterase (Glycerophosphoserine), EC 3.1.4.46
   Glycerophosphoserine + H2O <-> L-Serine + H+ + Glycerol-3-phosphate  (cytosol)
   Genes: SEQ38776.1 or SEQ10442.1

58. isohexadecanoyl-CDPdiacylglycerol-serine O-phosphatidyltransferase, EC 2.7.8.8
   CDP-1,2-diisohexadecanoylglycerol + L-Serine -> Diisohexadecanoylphosphatidylserine + CMP + 2 H+  (cytosol)
   Genes: SEQ21581.1

59. isohexadecanoyl-phosphatidylserine decarboxylase, EC 4.1.1.65
   2 H+ + Diisohexadecanoylphosphatidylserine -> Diisohexadecanoylphosphatidylethanolamine + CO2  (cytosol)
   Genes: SEQ21617.1

60. isotetradecanoyl-CDPdiacylglycerol-serine O-phosphatidyltransferase, EC 2.7.8.8
   CDP-1,2-diisotetradecanoylglycerol + L-Serine -> Diisotetradecanoylphosphatidylserine + CMP + 2 H+  (cytosol)
   Genes: SEQ21581.1

61. isotetradecanoyl-phosphatidylserine decarboxylase, EC 4.1.1.65
   2 H+ + Diisotetradecanoylphosphatidylserine -> Diisotetradecanoylphosphatidylethanolamine + CO2  (cytosol)
   Genes: SEQ21617.1

62. Phosphatidylserine syntase (n-C14:0), EC 2.7.8.8
   CDP-1,2-ditetradecanoylglycerol + L-Serine -> phosphatidylserine ditetradecanoyl + CMP + 2 H+  (cytosol)
   Genes: SEQ21581.1

63. Phosphatidylserine decarboxylase (n-C14:0), EC 4.1.1.65
   2 H+ + phosphatidylserine ditetradecanoyl -> phosphatidylethanolamine ditetradecanoyl + CO2  (cytosol)
   Genes: SEQ21617.1

64. Phosphatidylserine syntase (n-C16:1), EC 2.7.8.8
   CDP-1,2-dihexadec-9-enoylglycerol + L-Serine -> phosphatidylserine dihexadec-9-enoyl + CMP + 2 H+  (cytosol)
   Genes: SEQ21581.1

65. Phosphatidylserine decarboxylase (n-C16:1), EC 4.1.1.65
   2 H+ + phosphatidylserine dihexadec-9-enoyl -> phosphatidylethanolamine dihexadec-9enoyl + CO2  (cytosol)
   Genes: SEQ21617.1

66. anteisopentadecanoyl-CDPdiacylglycerol-serine O-phosphatidyltransferase, EC 2.7.8.8
   CDP-1,2-dianteisopentadecanoylglycerol + L-Serine -> Dianteisopentadecanoylphosphatidylserine + CMP + 2 H+  (cytosol)
   Genes: SEQ21581.1

67. anteisopentadecanoyl-phosphatidylserine decarboxylase, EC 4.1.1.65
   2 H+ + Dianteisopentadecanoylphosphatidylserine -> Dianteisopentadecanoylphosphatidylethanolamine + CO2  (cytosol)
   Genes: SEQ21617.1

68. anteisoheptadecanoyl-CDPdiacylglycerol-serine O-phosphatidyltransferase, EC 2.7.8.8
   CDP-1,2-dianteisoheptadecanoylglycerol + L-Serine -> Dianteisoheptadecanoylphosphatidylserine + CMP + 2 H+  (cytosol)
   Genes: SEQ21581.1

69. anteisoheptadecanoyl-phosphatidylserine decarboxylase, EC 4.1.1.65
   2 H+ + Dianteisoheptadecanoylphosphatidylserine -> Dianteisoheptadecanoylphosphatidylethanolamine + CO2  (cytosol)
   Genes: SEQ21617.1

70. Phosphatidylserine syntase (n-C18:0), EC 2.7.8.8
   L-Serine + CDP-1,2-dioctadecanoylglycerol -> CMP + 2 H+ + phosphatidylserine dioctadecanoyl  (cytosol)
   Genes: SEQ21581.1

71. Phosphatidylserine decarboxylase (n-C18:0), EC 4.1.1.65
   phosphatidylserine dioctadecanoyl + 2 H+ -> phosphatidylethanolamine dioctadecanoyl + CO2  (cytosol)
   Genes: SEQ21617.1

72. Phosphatidylserine syntase (n-C12:0), EC 2.7.8.8
   L-Serine + CDP-1,2-didodecanoylglycerol -> CMP + 2 H+ + phosphatidylserine didodecanoyl  (cytosol)
   Genes: SEQ21581.1

73. Phosphatidylserine decarboxylase (n-C12:0), EC 4.1.1.65
   phosphatidylserine didodecanoyl + 2 H+ -> phosphatidylethanolamine didodecanoyl + CO2  (cytosol)
   Genes: SEQ21617.1

74. isopentadecanoyl-CDPdiacylglycerol-serine O-phosphatidyltransferase, EC 2.7.8.8
   L-Serine + CDP-1,2-diisopentadecanoylglycerol -> CMP + 2 H+ + Diisopentadecanoylphosphatidylserine  (cytosol)
   Genes: SEQ21581.1

75. isopentadecanoyl-phosphatidylserine decarboxylase, EC 4.1.1.65
   Diisopentadecanoylphosphatidylserine + 2 H+ -> Diisopentadecanoylphosphatidylethanolamine + CO2  (cytosol)
   Genes: SEQ21617.1

76. isoheptadecanoyl-CDPdiacylglycerol-serine O-phosphatidyltransferase, EC 2.7.8.8
   CDP-1,2-diisoheptadecanoylglycerol + L-Serine -> Diisoheptadecanoylphosphatidylserine + CMP + 2 H+  (cytosol)
   Genes: SEQ21581.1

77. isoheptadecanoyl-phosphatidylserine decarboxylase, EC 4.1.1.65
   2 H+ + Diisoheptadecanoylphosphatidylserine -> Diisoheptadecanoylphosphatidylethanolamine + CO2  (cytosol)
   Genes: SEQ21617.1

78. Phosphatidylserine syntase (n-C18:1), EC 2.7.8.8
   L-Serine + CDP-1,2-dioctadec-11-enoylglycerol -> phosphatidylserine dioctadec-11-enoyl + CMP + 2 H+  (cytosol)
   Genes: SEQ21581.1

79. Phosphatidylserine decarboxylase (n-C18:1), EC 4.1.1.65
   2 H+ + phosphatidylserine dioctadec-11-enoyl -> phosphatidylethanolamine dioctadec-11-enoyl + CO2  (cytosol)
   Genes: SEQ21617.1

80. Phosphatidylserine syntase (n-C14:1), EC 2.7.8.8
   L-Serine + CDP-1,2-ditetradec-7-enoylglycerol -> CMP + 2 H+ + phosphatidylserine ditetradec-7-enoyl  (cytosol)
   Genes: SEQ21581.1

81. Phosphatidylserine decarboxylase (n-C14:1), EC 4.1.1.65
   phosphatidylserine ditetradec-7-enoyl + 2 H+ -> phosphatidylethanolamine ditetradec-7-enoyl + CO2  (cytosol)
   Genes: SEQ21617.1

82. Phosphatidylserine syntase (n-C16:0), EC 2.7.8.8
   L-Serine + CDP-1,2-dihexadecanoylglycerol -> CMP + 2 H+ + phosphatidylserine dihexadecanoyl  (cytosol)
   Genes: SEQ21581.1

83. Phosphatidylserine decarboxylase (n-C16:0), EC 4.1.1.65
   phosphatidylserine dihexadecanoyl + 2 H+ -> phosphatidylethanolamine dihexadecanoyl + CO2  (cytosol)
   Genes: SEQ21617.1

84. anteisoheptadecanoyl-CDPdiacylglycerol:sn-glycerol-3-phosphate 3-phosphatidyltransferase, EC 2.7.8.5
   Glycerol-3-phosphate + CDP-1,2-dianteisoheptadecanoylglycerol <-> Dianteisoheptadecanoylphosphatidylglycerophosphate + CMP  (cytosol)
   Genes: SEP61046.1

85. Phosphatidylglycerol synthase (n-C14:0), EC 2.7.8.5
   Glycerol-3-phosphate + CDP-1,2-ditetradecanoylglycerol <-> Phosphatidylglycerophosphate ditetradecanoyl + CMP  (cytosol)
   Genes: SEP61046.1

86. isoheptadecanoyl-CDPdiacylglycerol:sn-glycerol-3-phosphate 3-phosphatidyltransferase, EC 2.7.8.5
   Glycerol-3-phosphate + CDP-1,2-diisoheptadecanoylglycerol <-> Diisoheptadecanoylphosphatidylglycerophosphate + CMP  (cytosol)
   Genes: SEP61046.1

87. glycerol-3-phosphate acyltransferase (C16:0), EC 2.3.1.15
   Palmitoyl-ACP + 2 H+ + Glycerol-3-phosphate -> ACP + 1-hexadecanoyl-sn-glycerol 3-phosphate  (cytosol)
   Genes: SEQ26561.1 or SEP72004.1

88. Lysophospholipase L1 (2-acylglycerophosphotidate, n-C16:1) (periplasm), EC 3.1.1.5
   1-hexadec-9-enoyl-sn-glycerol 3-phosphate + H2O <-> 2 H+ + Glycerol-3-phosphate + hexadecenoate  (cytosol)
   Genes: SEQ37517.1

89. isotetradecanoyl-CDPdiacylglycerol:sn-glycerol-3-phosphate 3-phosphatidyltransferase, EC 2.7.8.5
   Glycerol-3-phosphate + CDP-1,2-diisotetradecanoylglycerol <-> Diisotetradecanoylphosphatidylglycerophosphate + CMP  (cytosol)
   Genes: SEP61046.1

90. Lysophospholipase L1 (2-acylglycerophosphotidate, n-C14:0) (periplasm), EC 3.1.1.5
   H2O + 1-tetradecanoyl-sn-glycerol 3-phosphate <-> H+ + Glycerol-3-phosphate + Myristic acid  (cytosol)
   Genes: SEQ37517.1

91. Phosphatidylglycerol synthase (n-C12:0), EC 2.7.8.5
   Glycerol-3-phosphate + CDP-1,2-didodecanoylglycerol <-> Phosphatidylglycerophosphate didodecanoyl + CMP  (cytosol)
   Genes: SEP61046.1

92. Phosphatidylglycerol synthase (n-C16:1), EC 2.7.8.5
   Glycerol-3-phosphate + CDP-1,2-dihexadec-9-enoylglycerol <-> Phosphatidylglycerophosphate dihexadec-9-enoyl + CMP  (cytosol)
   Genes: SEP61046.1

93. Lysophospholipase L2 (2-acylglycerophosphoethanolamine, n-C14:0), EC 3.1.1.5
   2-Acyl-sn-glycero-3-phosphoethanolamine tetradecanoyl + H2O <-> Myristic acid + H+ + Glycerophosphoethanolamine  (cytosol)
   Genes: SEQ37517.1

94. Lysophospholipase L2 (2-acylglycerophosphoethanolamine, n-C18:1), EC 3.1.1.5
   2-Acyl-sn-glycero-3-phosphoethanolamine octadec-11-enoyl + H2O <-> H+ + Glycerophosphoethanolamine + octadecenoate  (cytosol)
   Genes: SEQ37517.1

95. Lysophospholipase L2 (2-acylglycerophosphoethanolamine, n-C18:0), EC 3.1.1.5
   2-Acyl-sn-glycero-3-phosphoethanolamine (n-C18:0) + H2O <-> H+ + Glycerophosphoethanolamine + ocdca  (cytosol)
   Genes: SEQ37517.1

96. Lysophospholipase L1 (2-acylglycerophosphoethanolamine, n-C14:0) (periplasm), EC 3.1.1.5
   1-Acyl-sn-glycero-3-phosphoethanolamine tetradecanoyl + H2O <-> H+ + Glycerophosphoethanolamine + Myristic acid  (cytosol)
   Genes: SEQ37517.1

97. Lysophospholipase L1 (2-acylglycerophosphoethanolamine, n-C12:0) (periplasm), EC 3.1.1.5
   1-Acyl-sn-glycero-3-phosphoethanolamine dodecanoyl + H2O <-> H+ + Glycerophosphoethanolamine + ddca  (cytosol)
   Genes: SEQ37517.1

98. Lysophospholipase L1 (2-acylglycerophosphoethanolamine, n-C16:0) (periplasm), EC 3.1.1.5
   1-Acyl-sn-glycero-3-phosphoethanolamine hexadecanoyl + H2O <-> H+ + Palmitate + Glycerophosphoethanolamine  (cytosol)
   Genes: SEQ37517.1

99. Lysophospholipase L1 (2-acylglycerophosphoglycerol, n-C16:0) (periplasm), EC 3.1.1.5
   1-Acyl-sn-glycero-3-phosphoglycerol hexadecanoyl + H2O <-> H+ + Palmitate + Glycerophosphoglycerol  (cytosol)
   Genes: SEQ37517.1

100. Lysophospholipase L2 (2-acylglycerophosphoglycerol, n-C16:0), EC 3.1.1.5
   2-Acyl-sn-glycero-3-phosphoglycerol hexadecanoyl + H2O <-> H+ + Palmitate + Glycerophosphoglycerol  (cytosol)
   Genes: SEQ37517.1

101. Glycerophosphodiester phosphodiesterase (Glycerophosphoglycerol), EC 3.1.4.46
   Glycerophosphoglycerol + H2O -> Glycerol + H+ + Glycerol-3-phosphate  (cytosol)
   Genes: SEQ38776.1 or SEQ10442.1

102. Lysophospholipase L1 (2-acylglycerophosphoglycerol, n-C16:1) (periplasm), EC 3.1.1.5
   1-Acyl-sn-glycero-3-phosphoglycerol hexadec-9-enoyl + H2O <-> H+ + Glycerophosphoglycerol + hexadecenoate  (cytosol)
   Genes: SEQ37517.1

103. Lysophospholipase L2 (2-acylglycerophosphoglycerol, n-C12:0), EC 3.1.1.5
   2-Acyl-sn-glycero-3-phosphoglycerol dodecanoyl + H2O <-> H+ + ddca + Glycerophosphoglycerol  (cytosol)
   Genes: SEQ37517.1

104. Lysophospholipase L1 (2-acylglycerophosphoglycerol, n-C12:0) (periplasm), EC 3.1.1.5
   1-Acyl-sn-glycero-3-phosphoglycerol dodecanoyl + H2O <-> H+ + ddca + Glycerophosphoglycerol  (cytosol)
   Genes: SEQ37517.1

105. Lysophospholipase L1 (2-acylglycerophosphoglycerol, n-C18:0) (periplasm), EC 3.1.1.5
   1-Acyl-sn-glycero-3-phosphoglycerol octadecanoyl + H2O <-> H+ + ocdca + Glycerophosphoglycerol  (cytosol)
   Genes: SEQ37517.1

106. Lysophospholipase L2 (2-acylglycerophosphoglycerol, n-C18:0), EC 3.1.1.5
   2-Acyl-sn-glycero-3-phosphoglycerol octadecanoyl + H2O <-> H+ + ocdca + Glycerophosphoglycerol  (cytosol)
   Genes: SEQ37517.1

107. Lysophospholipase L1 (2-acylglycerophosphoglycerol, n-C14:1) (periplasm), EC 3.1.1.5
   1-Acyl-sn-glycero-3-phosphoglycerol tetradec-7-enoyl + H2O <-> H+ + Glycerophosphoglycerol + tetradecenoate  (cytosol)
   Genes: SEQ37517.1

108. Lysophospholipase L2 (2-acylglycerophosphoglycerol, n-C14:0), EC 3.1.1.5
   2-Acyl-sn-glycero-3-phosphoglycerol tetradecanoyl + H2O <-> H+ + Glycerophosphoglycerol + Myristic acid  (cytosol)
   Genes: SEQ37517.1

109. Lysophospholipase L2 (2-acylglycerophosphoglycerol, n-C18:1), EC 3.1.1.5
   2-Acyl-sn-glycero-3-phosphoglycerol octadec-11-enoyl + H2O <-> H+ + Glycerophosphoglycerol + octadecenoate  (cytosol)
   Genes: SEQ37517.1

110. Lysophospholipase L1 (2-acylglycerophosphoglycerol, n-C14:0) (periplasm), EC 3.1.1.5
   1-Acyl-sn-glycero-3-phosphoglycerol tetradecanoyl + H2O <-> H+ + Glycerophosphoglycerol + Myristic acid  (cytosol)
   Genes: SEQ37517.1

111. Lysophospholipase L1 (2-acylglycerophosphoglycerol, n-C18:1) (periplasm), EC 3.1.1.5
   1-Acyl-sn-glycero-3-phosphoglycerol octadec-11-enoyl + H2O <-> H+ + Glycerophosphoglycerol + octadecenoate  (cytosol)
   Genes: SEQ37517.1

112. Lysophospholipase L2 (2-acylglycerophosphoglycerol, n-C16:1), EC 3.1.1.5
   2-Acyl-sn-glycero-3-phosphoglycerol hexadec-9-enoyl + H2O <-> H+ + Glycerophosphoglycerol + hexadecenoate  (cytosol)
   Genes: SEQ37517.1

113. fatty-acid--CoA ligase (hexadecenoate), peroxisomal
   ATP + CoA + hexadecenoate -> Hexadecenoyl-CoA + PPi + AMP  (cytosol)
   Genes: SEQ02149.1